One subsystem of YL2 (AGStecher/OMM12-Resource), a genome-scale metabolic model of Bifidobacterium animalis: 3 reactions and 4 genes.

1. L-Phenylalanine:2-oxoglutarate aminotransferase, EC 2.6.1.1, 2.6.1.57, 2.6.1.27
   2-Oxoglutarate + L-Phenylalanine ⇌ L-Glutamate + Phenylpyruvate  (cytosol)
   Genes: QQQ89807_1 or QQQ90157_1 or QQQ90624_1

2. (S)-Lactate:NAD+ oxidoreductase, EC 1.1.1.27
   NAD + L-Lactate ⇌ Pyruvate + H+ + NADH  (cytosol)
   Genes: QQQ89859_1

3. 3-Mercaptolactate:NAD+ oxidoreductase, EC 1.1.1.27
   NAD + 3-Mercaptolactate ⇌ H+ + NADH + Mercaptopyruvate  (cytosol)
   Genes: QQQ89859_1

Genes: QQQ89807_1, QQQ90157_1, QQQ90624_1, QQQ89859_1

Subsystem: L-histidine degradation V